One subsystem of BPE_RA4 (Devlin-Moyer/macaw), a genome-scale metabolic model of an organism or community that the file does not name: 11 reactions and 15 genes.

1. D-Fructose-1,6-bisphosphate 1-phosphohydrolase, EC 3.1.3.11
   H2O + D-Fructose 1,6-bisphosphate <=> Orthophosphate + D-Fructose 6-phosphate  (system)
   Genes: BP0868

2. D-fructose-1,6-bisphosphate D-glyceraldehyde-3-phosphate-lyase (glycerone-phosphate-forming), EC 4.1.2.13
   D-Fructose 1,6-bisphosphate <=> Glycerone phosphate + D-Glyceraldehyde 3-phosphate  (system)
   Genes: BP1519

3. sulfopyruvate carboxy-lyase, EC 4.1.1.79
   3-Sulfopyruvate <=> CO2 + Sulfoacetaldehyde  (system)
   Genes: BP0911

4. S-(hydroxymethyl)glutathione dehydrogenase, EC 1.1.1.284
   NAD+ + S-(Hydroxymethyl)glutathione <=> NADH + H+ + S-Formylglutathione  (system)
   Genes: BP3751

5. S-Formylglutathione hydrolase, EC 3.1.2.12
   H2O + S-Formylglutathione <=> Glutathione + Formate  (system)
   Genes: BP3750

6. carbon-monoxide,water:ferredoxin oxidoreductase, EC 1.2.7.4
   H2O + Oxidized ferredoxin + CO <=> CO2 + Reduced ferredoxin  (system)
   Genes: BP0685 or BP0590 or BP0684A or BP0592 or BP2126 or BP0591

7. (2R)-O-phospho-3-sulfolactate sulfo-lyase, EC 4.4.1.19
   (2R)-O-Phospho-3-sulfolactate <=> Phosphoenolpyruvate + Sulfite  (system)
   Genes: BP0923

8. (-)-threo-iso(homo)2-citrate:NAD+ oxidoreductase (decarboxylating), EC 1.1.1.-
   NAD+ + (-)-threo-Iso(homo)2-citrate <=> NADH + CO2 + H+ + 2-Oxopimelate  (system)
   Genes: BP2488

9. (-)-threo-iso(homo)3-citrate:NAD+ oxidoreductase (decarboxylating), EC 1.1.1.-
   NAD+ + (-)-threo-Iso(homo)3-citrate <=> NADH + CO2 + H+ + 2-Oxosuberate  (system)
   Genes: BP2488

10. 5,10-methylenetetrahydromethanopterin:glycine hydroxymethyltransferase, EC 2.1.2.1
   L-Serine + 5,6,7,8-Tetrahydromethanopterin <=> H2O + Glycine + 5,10-Methylenetetrahydromethanopterin  (system)
   Genes: BP2952

11. L-alanine:(5-formylfuran-3-yl)methyl-phosphate aminotransferase, EC 2.6.1.108
   L-Alanine + (5-Formylfuran-3-yl)methyl phosphate => Pyruvate + [5-(Aminomethyl)furan-3-yl]methyl phosphate  (system)
   Genes: BP1062

Genes: BP3750, BP0868, BP1519, BP0911, BP3751, BP0685, BP0590, BP0684A, BP0592, BP2126, BP0591, BP0923, BP2488, BP2952, BP1062

Subsystem: Methane metabolism